Lactobacillus plantarum WCFS1 (Tjmoutinho/Lactobacillus): genome-scale metabolic model of Lactiplantibacillus plantarum WCFS1
File 220668.9.xml in the GitHub repository Tjmoutinho/Lactobacillus.

The model has 1173 reactions, 1211 metabolites and 690 genes. Metabolites by compartment: cytosol 1110, extracellular 101.
The model file names no subsystems; reactions are grouped by the subsystem or pathway that their identifiers have in BiGG, VMH, KEGG or MetaCyc, so a group may be only a fragment of its pathway.

Subsystems (reactions, genes):
- Reactions with no subsystem: 328, 253
- Transport: 113, 123
- Exchange and demand reactions: 102, 0
- Purine metabolism: 46, 39
- Pyrimidine metabolism: 43, 40
- Glycolysis / Gluconeogenesis: 22, 43
- Glycine, serine and threonine metabolism: 21, 31
- Arginine and proline metabolism: 20, 21
- Cysteine and methionine metabolism: 18, 18
- Fatty acid biosynthesis: 18, 5
- Porphyrin and chlorophyll metabolism: 17, 4
- Galactose metabolism: 16, 22
- Amino sugar and nucleotide sugar metabolism: 16, 20
- Phenylalanine, tyrosine and tryptophan biosynthesis: 16, 15
- Histidine metabolism: 15, 15
- Alanine, aspartate and glutamate metabolism: 14, 19
- Pentose phosphate pathway: 14, 26
- Pentose and glucuronate interconversions: 13, 18
- Pantothenate and CoA biosynthesis: 11, 7
- One carbon pool by folate: 11, 7
- Folate biosynthesis: 10, 8
- Starch and sucrose metabolism: 10, 15
- Glycerophospholipid metabolism: 10, 11
- Pyruvate metabolism: 10, 21
- Terpenoid backbone biosynthesis: 9, 12
- Fructose and mannose metabolism: 9, 12
- Streptomycin biosynthesis: 8, 9
- Propanoate metabolism: 8, 15
- Thiamine metabolism: 8, 7
- Nicotinate and nicotinamide metabolism: 8, 9
- Peptidoglycan biosynthesis: 7, 5
- Lysine biosynthesis: 7, 4
- Vitamin B6 metabolism: 7, 4
- Glyoxylate and dicarboxylate metabolism: 7, 6
- Naphthalene degradation: 7, 7
- Ubiquinone and other terpenoid-quinone biosynthesis: 7, 7
- Primary bile acid biosynthesis: 6, 5
- Riboflavin metabolism: 6, 5
- Anthocyanin biosynthesis: 6, 1
- Glutathione metabolism: 5, 5
- Sphingolipid metabolism: 5, 4
- beta-Alanine metabolism: 4, 5
- Atrazine degradation: 4, 3
- Geraniol degradation: 4, 3
- Retinol metabolism: 4, 6
- Carbon fixation in photosynthetic organisms: 4, 9
- Glycerolipid metabolism: 4, 9
- Methane metabolism: 3, 5
- Phenylalanine metabolism: 3, 4
- Phosphonate and phosphinate metabolism: 3, 3
- Taurine and hypotaurine metabolism: 3, 7
- Inositol phosphate metabolism: 3, 2
- Steroid biosynthesis: 3, 1
- Lysine degradation: 3, 2
- Aminobenzoate degradation: 3, 2
- Valine, leucine and isoleucine degradation: 3, 1
- Drug metabolism - cytochrome P450: 3, 5
- Tryptophan metabolism: 3, 3
- D-Glutamine and D-glutamate metabolism: 3, 3
- Limonene and pinene degradation: 2, 2
- Ascorbate and aldarate metabolism: 2, 2
- Arachidonic acid metabolism: 2, 1
- Ether lipid metabolism: 2, 1
- superpathway of chorismate metabolism: 2, 2
- Polycyclic aromatic hydrocarbon degradation: 2, 2
- Chloroalkane and chloroalkene degradation: 2, 5
- L-lysine biosynthesis V: 2, 3
- Fatty Acid Degradation: 2, 5
- D-Alanine metabolism: 2, 2
- Carotenoid biosynthesis: 2, 2
- Glycosphingolipid biosynthesis - ganglio series: 2, 2
- Benzoate degradation: 2, 1
- Zeatin biosynthesis: 2, 1
- Drug metabolism - other enzymes: 2, 2
- Tyrosine metabolism: 2, 10
- Biosynthesis of siderophore group nonribosomal peptides: 1, 1
- S-adenosyl-L-methionine cycle I: 1, 1
- superpathway of purines degradation in plants: 1, 1
- homospermidine biosynthesis: 1, 1
- (aminomethyl)phosphonate degradation: 1, 1
- Tropane, piperidine and pyridine alkaloid biosynthesis: 1, 1
- 2-deoxy-D-glucose 6-phosphate degradation: 1, 1
- pyruvate fermentation to opines: 1, 1
- L-proline biosynthesis II (from arginine): 1, 4
- poly(ribitol phosphate) wall teichoic acid biosynthesis I (B. subtilis): 1, 1
- fructan biosynthesis: 1, 2
- glycerol degradation I: 1, 5
- citrate lyase activation: 1, 1
- Clavulanic acid biosynthesis: 1, 2
- Synthesis and degradation of ketone bodies: 1, 1
- 1,3-propanediol biosynthesis (engineered): 1, 1
- Lipoic acid metabolism: 1, 2
- succinoglycan biosynthesis: 1, 3
- Flavone and flavonol biosynthesis: 1, 2
- Butanoate metabolism: 1, 1
- rubber biosynthesis: 1, 1
- Nitrogen metabolism: 1, 1
- sophoraflavanone G biosynthesis: 1, 1
- galactitol degradation: 1, 1
- glycerol degradation V: 1, 4
- heterolactic fermentation: 1, 2
- ATP biosynthesis: 1, 4
- Citrate cycle (TCA cycle): 1, 1
- Lipopolysaccharide biosynthesis: 1, 1
- superpathway of methylglyoxal degradation: 1, 2
- aerobic respiration I (cytochrome c): 1, 1
- dibenzothiophene desulfurization: 1, 4
- lactose degradation II: 1, 1
- Cyanoamino acid metabolism: 1, 1
- ophiobolin F biosynthesis: 1, 3
- Metabolism of xenobiotics by cytochrome P450: 1, 5
- L-methionine salvage from L-homocysteine: 1, 1
- Sesquiterpenoid and triterpenoid biosynthesis: 1, 1
- Styrene degradation: 1, 1
- C5-Branched dibasic acid metabolism: 1, 1
- sedoheptulose bisphosphate bypass: 1, 3
- pentose phosphate pathway (oxidative branch) I: 1, 1
- superpathway of pentose and pentitol degradation: 1, 1
- superpathway of ergosterol biosynthesis I: 1, 0
- enterobacterial common antigen biosynthesis: 1, 0
- L-isoleucine degradation I: 1, 0
- L-leucine degradation I: 1, 0

Biomass reaction GramPositiveBiomass auto biomass: 41.2914 ATP + 0.00793966 NAD + 0.00793966 NADP + 0.00793966 CoA + 0.00793966 FAD + 0.00793966 Pyridoxal phosphate + 0.00793966 S-Adenosyl-L-methionine + 0.261005 L-Glutamate + 0.00793966 Heme + 0.00793966 Mn2+ + 0.409331 Glycine + 0.00793966 Zn2+ + 0.267561 L-Alanine + 0.0424026 GTP + 0.323695 L-Lysine + 0.148326 L-Aspartate + 0.00793966 GSH + 0.00793966 Sulfate + 0.193398 L-Arginine + 0.0261242 CTP + 0.261005 L-Glutamine + 0.216753 L-Serine + 0.00793966 TPP + 0.00793966 Cu2+ + 0.113498 L-Methionine + 0.0282247 UTP + 0.00793966 Ca2+ + 0.0544956 L-Tryptophan + 0.176189 L-Phenylalanine + 41.257 H+ + 0.11104 L-Tyrosine + 0.056954 L-Cysteine + 0.00793966 Tetrahydrofolate + 0.00793966 Cl- + 0.34746 L-Leucine + 0.0149425 dATP + 0.00793966 Putrescine + 0.0819482 L-Histidine + 0.161028 L-Proline + 0.148326 L-Asparagine + 0.00793966 Co2+ + 0.307716 L-Valine + 0.186842 L-Threonine + 0.00793966 Calomide + 0.00793966 10-Formyltetrahydrofolate + 0.00793966 K+ + 0.00793966 Riboflavin + 0.0119325 dGTP + 0.00793966 Mg + 0.00793966 Spermidine + 0.270429 L-Isoleucine + 0.00793966 5-Methyltetrahydrofolate + 0.0119325 dCTP + 0.0149425 TTP + 0.00793966 Siroheme + 0.00180606 Bactoprenyl diphosphate + 0.00793966 Fe2+ + 0.00793966 fe3 + 0.00180606 tcam + 0.00793966 ACP + 0.00793966 2-Demethylmenaquinone 8 + 0.00793966 Menaquinone 8 + 0.00858713 phosphatidylethanolamine dioctadecanoyl + 0.00858713 Phosphatidylglycerol dioctadecanoyl + 0.00793966 Ubiquinone-8 + 0.00180606 Peptidoglycan polymer (n subunits) + 0.00180606 glycerol teichoic acid (n=45), linked, unsubstituted + 0.00180606 glycerol teichoic acid (n=45), linked, D-ala substituted + 0.00180606 glycerol teichoic acid (n=45), linked, glucose substituted + 0.00858713 Diisoheptadecanoylphosphatidylethanolamine + 0.00858713 Dianteisoheptadecanoylphosphatidylethanolamine + 0.00858713 Diisoheptadecanoylphosphatidylglycerol + 0.00858713 Dianteisoheptadecanoylphosphatidylglycerol + 0.00180606 Stearoyllipoteichoic acid (n=24), linked, unsubstituted + 0.00180606 Isoheptadecanoyllipoteichoic acid (n=24), linked, unsubstituted + 0.00180606 Anteisoheptadecanoyllipoteichoic acid (n=24), linked, unsubstituted + 0.00180606 Stearoyllipoteichoic acid (n=24), linked, glucose substituted + 0.00180606 Isoheptadecanoyllipoteichoic acid (n=24), linked, glucose substituted + 0.00180606 Anteisoheptadecanoyllipoteichoic acid (n=24), linked, glucose substituted + 0.00180606 Stearoyllipoteichoic acid (n=24), linked, N-acetyl-D-glucosamine + 0.00180606 Isoheptadecanoyllipoteichoic acid (n=24), linked, N-acetyl-D-glucosamine + 0.00180606 Anteisoheptadecanoyllipoteichoic acid (n=24), linked, N-acetyl-D-glucosamine + 0.00180606 Stearoyllipoteichoic acid (n=24), linked, D-alanine substituted + 0.00180606 Isoheptadecanoyllipoteichoic acid (n=24), linked, D-alanine substituted + 0.00180606 Anteisoheptadecanoyllipoteichoic acid (n=24), linked, D-alanine substituted + 0.00858713 Stearoylcardiolipin (B. subtilis) + 0.00858713 Isoheptadecanoylcardiolipin (B. subtilis) + 0.00858713 Anteisoheptadecanoylcardiolipin (B. subtilis) + Protein biosynthesis + DNA replication + RNA transcription => 45.354 H2O + 41.257 ADP + 41.2491 Phosphate + 0.184896 PPi + 0.00793966 Dimethylbenzimidazole + 0.00793966 Cobinamide + Biomass + 0.00793966 apo-ACP + 0.00722423 Peptidoglycan polymer (n-1 subunits)